A KEGG organism pathway
Organism: Methylobacterium radiodurans (Prokaryotes > Bacteria > Alphaproteobacteria > Methylobacterium) (part 1 of 8)
Genes are placed on KEGG's reference pathway by orthology. The organism may not use every step.

[Reaction sequence 1]
(1) Acetyl-[acyl-carrier protein] + Malonyl-[acyl-carrier protein] <=> Acetoacetyl-[acp]. Acetyl-[acyl-carrier protein] + Malonyl-[acyl-carrier protein] <=> Acetoacetyl-[acp] + CO2 + Acyl-carrier protein (R04355, EC 2.3.1.179, 2.3.1.41). Catalysed by 3-oxoacyl-[acyl-carrier-protein] synthase I: DK427_07710; 3-oxoacyl-[acyl-carrier-protein] synthase II: fabF (DK427_10770), DK427_18345, DK427_18670.
(2) Acetoacetyl-[acp] <=> (3R)-3-Hydroxybutanoyl-[acyl-carrier protein]. (3R)-3-Hydroxybutanoyl-[acyl-carrier protein] + NADP+ <=> Acetoacetyl-[acp] + NADPH + H+ (R04533, EC 1.1.1.100). Catalysed by 3-oxoacyl-[acyl-carrier protein] reductase: DK427_00310, fabG (DK427_10780), DK427_13180, DK427_18675.
(3) (3R)-3-Hydroxybutanoyl-[acyl-carrier protein] <=> But-2-enoyl-[acyl-carrier protein]. (3R)-3-Hydroxybutanoyl-[acyl-carrier protein] <=> But-2-enoyl-[acyl-carrier protein] + H2O (R04428, EC 4.2.1.59). Catalysed by 3-hydroxyacyl-[acyl-carrier protein] dehydratase / trans-2-decenoyl-[acyl-carrier protein] isomerase: DK427_07705; 3-hydroxyacyl-[acyl-carrier-protein] dehydratase: fabZ (DK427_11320), DK427_18350.
(4) But-2-enoyl-[acyl-carrier protein] <=> Butyryl-[acp]. Butyryl-[acp] + NAD+ <=> But-2-enoyl-[acyl-carrier protein] + NADH + H+ (R04429, EC 1.3.1.9). Catalysed by enoyl-[acyl-carrier protein] reductase I: DK427_07715, DK427_25070. Alternatively: Butyryl-[acp] + NADP+ <=> But-2-enoyl-[acyl-carrier protein] + NADPH + H+ (R04430, EC 1.3.1.10). Catalysed by enoyl-[acyl-carrier protein] reductase I: DK427_07715, DK427_25070.
(5) Butyryl-[acp] + Malonyl-[acyl-carrier protein] <=> 3-Oxohexanoyl-[acp]. Butyryl-[acp] + Malonyl-[acyl-carrier protein] <=> 3-Oxohexanoyl-[acp] + CO2 + Acyl-carrier protein (R04952, EC 2.3.1.179, 2.3.1.41). Catalysed by 3-oxoacyl-[acyl-carrier-protein] synthase I: DK427_07710; 3-oxoacyl-[acyl-carrier-protein] synthase II: fabF, DK427_18345, DK427_18670.
(6) 3-Oxohexanoyl-[acp] <=> (3R)-3-Hydroxyhexanoyl-[acyl-carrier protein]. (3R)-3-Hydroxyhexanoyl-[acyl-carrier protein] + NADP+ <=> 3-Oxohexanoyl-[acp] + NADPH + H+ (R04953, EC 1.1.1.100). Catalysed by 3-oxoacyl-[acyl-carrier protein] reductase: DK427_00310, fabG, DK427_13180, DK427_18675.
(7) (3R)-3-Hydroxyhexanoyl-[acyl-carrier protein] <=> trans-Hex-2-enoyl-[acp]. (3R)-3-Hydroxyhexanoyl-[acyl-carrier protein] <=> trans-Hex-2-enoyl-[acp] + H2O (R04954, EC 4.2.1.59). Catalysed by 3-hydroxyacyl-[acyl-carrier protein] dehydratase / trans-2-decenoyl-[acyl-carrier protein] isomerase: DK427_07705; 3-hydroxyacyl-[acyl-carrier-protein] dehydratase: fabZ, DK427_18350.
(8) trans-Hex-2-enoyl-[acp] <=> Hexanoyl-[acp]. Hexanoyl-[acp] + NAD+ <=> trans-Hex-2-enoyl-[acp] + NADH + H+ (R04955, EC 1.3.1.9). Catalysed by enoyl-[acyl-carrier protein] reductase I: DK427_07715, DK427_25070. Alternatively: Hexanoyl-[acp] + NADP+ <=> trans-Hex-2-enoyl-[acp] + NADPH + H+ (R04956, EC 1.3.1.10). Catalysed by enoyl-[acyl-carrier protein] reductase I: DK427_07715, DK427_25070.
(9) Hexanoyl-[acp] + Malonyl-[acyl-carrier protein] <=> 3-Oxooctanoyl-[acp]. Hexanoyl-[acp] + Malonyl-[acyl-carrier protein] <=> 3-Oxooctanoyl-[acp] + CO2 + Acyl-carrier protein (R04957, EC 2.3.1.179, 2.3.1.41). Catalysed by 3-oxoacyl-[acyl-carrier-protein] synthase I: DK427_07710; 3-oxoacyl-[acyl-carrier-protein] synthase II: fabF, DK427_18345, DK427_18670.
(10) 3-Oxooctanoyl-[acp] <=> (3R)-3-Hydroxyoctanoyl-[acyl-carrier protein]. (3R)-3-Hydroxyoctanoyl-[acyl-carrier protein] + NADP+ <=> 3-Oxooctanoyl-[acp] + NADPH + H+ (R04536, EC 1.1.1.100). Catalysed by 3-oxoacyl-[acyl-carrier protein] reductase: DK427_00310, fabG, DK427_13180, DK427_18675.
(11) (3R)-3-Hydroxyoctanoyl-[acyl-carrier protein] <=> trans-Oct-2-enoyl-[acp]. (3R)-3-Hydroxyoctanoyl-[acyl-carrier protein] <=> trans-Oct-2-enoyl-[acp] + H2O (R04537, EC 4.2.1.59). Catalysed by 3-hydroxyacyl-[acyl-carrier protein] dehydratase / trans-2-decenoyl-[acyl-carrier protein] isomerase: DK427_07705; 3-hydroxyacyl-[acyl-carrier-protein] dehydratase: fabZ, DK427_18350.
(12) trans-Oct-2-enoyl-[acp] <=> Octanoyl-[acp]. Octanoyl-[acp] + NAD+ <=> trans-Oct-2-enoyl-[acp] + NADH + H+ (R04958, EC 1.3.1.9). Catalysed by enoyl-[acyl-carrier protein] reductase I: DK427_07715, DK427_25070. Alternatively: Octanoyl-[acp] + NADP+ <=> trans-Oct-2-enoyl-[acp] + NADPH + H+ (R04959, EC 1.3.1.10). Catalysed by enoyl-[acyl-carrier protein] reductase I: DK427_07715, DK427_25070.
(13) Octanoyl-[acp] + Malonyl-[acyl-carrier protein] <=> 3-Oxodecanoyl-[acp]. Octanoyl-[acp] + Malonyl-[acyl-carrier protein] <=> 3-Oxodecanoyl-[acp] + CO2 + Acyl-carrier protein (R04960, EC 2.3.1.179, 2.3.1.41). Catalysed by 3-oxoacyl-[acyl-carrier-protein] synthase I: DK427_07710; 3-oxoacyl-[acyl-carrier-protein] synthase II: fabF, DK427_18345, DK427_18670.
(14) 3-Oxodecanoyl-[acp] <=> (3R)-3-Hydroxydecanoyl-[acyl-carrier protein]. (3R)-3-Hydroxydecanoyl-[acyl-carrier protein] + NADP+ <=> 3-Oxodecanoyl-[acp] + NADPH (R04534, EC 1.1.1.100). Catalysed by 3-oxoacyl-[acyl-carrier protein] reductase: DK427_00310, fabG, DK427_13180, DK427_18675.
(15) (3R)-3-Hydroxydecanoyl-[acyl-carrier protein] <=> trans-Dec-2-enoyl-[acp]. (3R)-3-Hydroxydecanoyl-[acyl-carrier protein] <=> trans-Dec-2-enoyl-[acp] + H2O (R04535, EC 4.2.1.59). Catalysed by 3-hydroxyacyl-[acyl-carrier protein] dehydratase / trans-2-decenoyl-[acyl-carrier protein] isomerase: DK427_07705; 3-hydroxyacyl-[acyl-carrier-protein] dehydratase: fabZ, DK427_18350.
(16) trans-Dec-2-enoyl-[acp] <=> Decanoyl-[acp]. Decanoyl-[acp] + NAD+ <=> trans-Dec-2-enoyl-[acp] + NADH + H+ (R04961, EC 1.3.1.9). Catalysed by enoyl-[acyl-carrier protein] reductase I: DK427_07715, DK427_25070. Alternatively: Decanoyl-[acp] + NADP+ <=> trans-Dec-2-enoyl-[acp] + NADPH + H+ (R04962, EC 1.3.1.10). Catalysed by enoyl-[acyl-carrier protein] reductase I: DK427_07715, DK427_25070.
(17) Decanoyl-[acp] + Malonyl-[acyl-carrier protein] <=> 3-Oxododecanoyl-[acp]. Decanoyl-[acp] + Malonyl-[acyl-carrier protein] <=> 3-Oxododecanoyl-[acp] + CO2 + Acyl-carrier protein (R04963, EC 2.3.1.179, 2.3.1.41). Catalysed by 3-oxoacyl-[acyl-carrier-protein] synthase I: DK427_07710; 3-oxoacyl-[acyl-carrier-protein] synthase II: fabF, DK427_18345, DK427_18670.
(18) 3-Oxododecanoyl-[acp] <=> (3R)-3-Hydroxydodecanoyl-[acyl-carrier protein]. (3R)-3-Hydroxydodecanoyl-[acyl-carrier protein] + NADP+ <=> 3-Oxododecanoyl-[acp] + NADPH + H+ (R04964, EC 1.1.1.100). Catalysed by 3-oxoacyl-[acyl-carrier protein] reductase: DK427_00310, fabG, DK427_13180, DK427_18675.
(19) (3R)-3-Hydroxydodecanoyl-[acyl-carrier protein] <=> trans-Dodec-2-enoyl-[acp]. (3R)-3-Hydroxydodecanoyl-[acyl-carrier protein] <=> trans-Dodec-2-enoyl-[acp] + H2O (R04965, EC 4.2.1.59). Catalysed by 3-hydroxyacyl-[acyl-carrier protein] dehydratase / trans-2-decenoyl-[acyl-carrier protein] isomerase: DK427_07705; 3-hydroxyacyl-[acyl-carrier-protein] dehydratase: fabZ, DK427_18350.
(20) trans-Dodec-2-enoyl-[acp] <=> Dodecanoyl-[acyl-carrier protein]. Dodecanoyl-[acyl-carrier protein] + NAD+ <=> trans-Dodec-2-enoyl-[acp] + NADH + H+ (R04724, EC 1.3.1.9). Catalysed by enoyl-[acyl-carrier protein] reductase I: DK427_07715, DK427_25070. Alternatively: Dodecanoyl-[acyl-carrier protein] + NADP+ <=> trans-Dodec-2-enoyl-[acp] + NADPH + H+ (R04725, EC 1.3.1.10). Catalysed by enoyl-[acyl-carrier protein] reductase I: DK427_07715, DK427_25070.
(21) Dodecanoyl-[acyl-carrier protein] + Malonyl-[acyl-carrier protein] <=> 3-Oxotetradecanoyl-[acp]. Dodecanoyl-[acyl-carrier protein] + Malonyl-[acyl-carrier protein] <=> 3-Oxotetradecanoyl-[acp] + CO2 + Acyl-carrier protein (R04726, EC 2.3.1.179, 2.3.1.41). Catalysed by 3-oxoacyl-[acyl-carrier-protein] synthase I: DK427_07710; 3-oxoacyl-[acyl-carrier-protein] synthase II: fabF, DK427_18345, DK427_18670.
(22) 3-Oxotetradecanoyl-[acp] <=> (3R)-3-Hydroxytetradecanoyl-[acyl-carrier protein]. (3R)-3-Hydroxytetradecanoyl-[acyl-carrier protein] + NADP+ <=> 3-Oxotetradecanoyl-[acp] + NADPH + H+ (R04566, EC 1.1.1.100). Catalysed by 3-oxoacyl-[acyl-carrier protein] reductase: DK427_00310, fabG, DK427_13180, DK427_18675.
(23) (3R)-3-Hydroxytetradecanoyl-[acyl-carrier protein] <=> trans-Tetradec-2-enoyl-[acp]. (3R)-3-Hydroxytetradecanoyl-[acyl-carrier protein] <=> trans-Tetradec-2-enoyl-[acp] + H2O (R04568, EC 4.2.1.59). Catalysed by 3-hydroxyacyl-[acyl-carrier protein] dehydratase / trans-2-decenoyl-[acyl-carrier protein] isomerase: DK427_07705; 3-hydroxyacyl-[acyl-carrier-protein] dehydratase: fabZ, DK427_18350.
(24) trans-Tetradec-2-enoyl-[acp] <=> Tetradecanoyl-[acp]. Tetradecanoyl-[acp] + NAD+ <=> trans-Tetradec-2-enoyl-[acp] + NADH + H+ (R04966, EC 1.3.1.9). Catalysed by enoyl-[acyl-carrier protein] reductase I: DK427_07715, DK427_25070. Alternatively: Tetradecanoyl-[acp] + NADP+ <=> trans-Tetradec-2-enoyl-[acp] + NADPH + H+ (R04967, EC 1.3.1.10). Catalysed by enoyl-[acyl-carrier protein] reductase I: DK427_07715, DK427_25070.
(25) Tetradecanoyl-[acp] + Malonyl-[acyl-carrier protein] <=> 3-Oxohexadecanoyl-[acp]. Tetradecanoyl-[acp] + Malonyl-[acyl-carrier protein] <=> 3-Oxohexadecanoyl-[acp] + CO2 + Acyl-carrier protein (R04968, EC 2.3.1.179, 2.3.1.41). Catalysed by 3-oxoacyl-[acyl-carrier-protein] synthase I: DK427_07710; 3-oxoacyl-[acyl-carrier-protein] synthase II: fabF, DK427_18345, DK427_18670.
(26) 3-Oxohexadecanoyl-[acp] <=> (3R)-3-Hydroxypalmitoyl-[acyl-carrier protein]. (3R)-3-Hydroxypalmitoyl-[acyl-carrier protein] + NADP+ <=> 3-Oxohexadecanoyl-[acp] + NADPH + H+ (R04543, EC 1.1.1.100). Catalysed by 3-oxoacyl-[acyl-carrier protein] reductase: DK427_00310, fabG, DK427_13180, DK427_18675.
(27) (3R)-3-Hydroxypalmitoyl-[acyl-carrier protein] <=> trans-Hexadec-2-enoyl-[acp]. (3R)-3-Hydroxypalmitoyl-[acyl-carrier protein] <=> trans-Hexadec-2-enoyl-[acp] + H2O (R04544, EC 4.2.1.59). Catalysed by 3-hydroxyacyl-[acyl-carrier protein] dehydratase / trans-2-decenoyl-[acyl-carrier protein] isomerase: DK427_07705; 3-hydroxyacyl-[acyl-carrier-protein] dehydratase: fabZ, DK427_18350.
(28) trans-Hexadec-2-enoyl-[acp] <=> Hexadecanoyl-[acp]. Hexadecanoyl-[acp] + NAD+ <=> trans-Hexadec-2-enoyl-[acp] + NADH + H+ (R04969, EC 1.3.1.9). Catalysed by enoyl-[acyl-carrier protein] reductase I: DK427_07715, DK427_25070. Alternatively: Hexadecanoyl-[acp] + NADP+ <=> trans-Hexadec-2-enoyl-[acp] + NADPH + H+ (R04970, EC 1.3.1.10). Catalysed by enoyl-[acyl-carrier protein] reductase I: DK427_07715, DK427_25070.

[Reaction sequence 2 (genes listed for only part of it)]
(1) Palmitoyl-CoA <=> trans-Hexadec-2-enoyl-CoA. Palmitoyl-CoA + FAD <=> trans-Hexadec-2-enoyl-CoA + FADH2 (R01279, EC 1.3.8.7). Catalysed by acyl-CoA dehydrogenase: DK427_02645, DK427_18935.
(2) trans-Hexadec-2-enoyl-CoA <=> (S)-3-Hydroxyhexadecanoyl-CoA. (S)-3-Hydroxyhexadecanoyl-CoA <=> trans-Hexadec-2-enoyl-CoA + H2O (R04738, EC 4.2.1.17). Catalysed by enoyl-CoA hydratase: DK427_00840; 3-hydroxyacyl-CoA dehydrogenase / enoyl-CoA hydratase / 3-hydroxybutyryl-CoA epimerase: DK427_11280.
(3) (S)-3-Hydroxyhexadecanoyl-CoA <=> 3-Oxopalmitoyl-CoA. (S)-3-Hydroxyhexadecanoyl-CoA + NAD+ <=> 3-Oxopalmitoyl-CoA + NADH + H+ (R04737, EC 1.1.1.35). Catalysed by 3-hydroxyacyl-CoA dehydrogenase / enoyl-CoA hydratase / 3-hydroxybutyryl-CoA epimerase: DK427_11280; 3-hydroxyacyl-CoA dehydrogenase: DK427_02335.
(4) 3-Oxopalmitoyl-CoA <=> Tetradecanoyl-CoA + Acetyl-CoA. Reaction R03991. No gene is listed for this step.
(5) Tetradecanoyl-CoA <=> trans-Tetradec-2-enoyl-CoA. Tetradecanoyl-CoA + FAD <=> trans-Tetradec-2-enoyl-CoA + FADH2 (R03990, EC 1.3.8.7). Catalysed by acyl-CoA dehydrogenase: DK427_02645, DK427_18935.
(6) trans-Tetradec-2-enoyl-CoA <=> (S)-3-Hydroxytetradecanoyl-CoA. (S)-3-Hydroxytetradecanoyl-CoA <=> trans-Tetradec-2-enoyl-CoA + H2O (R04740, EC 4.2.1.17). Catalysed by enoyl-CoA hydratase: DK427_00840; 3-hydroxyacyl-CoA dehydrogenase / enoyl-CoA hydratase / 3-hydroxybutyryl-CoA epimerase: DK427_11280.
(7) (S)-3-Hydroxytetradecanoyl-CoA <=> 3-Oxotetradecanoyl-CoA. (S)-3-Hydroxytetradecanoyl-CoA + NAD+ <=> 3-Oxotetradecanoyl-CoA + NADH (R04739, EC 1.1.1.35). Catalysed by 3-hydroxyacyl-CoA dehydrogenase / enoyl-CoA hydratase / 3-hydroxybutyryl-CoA epimerase: DK427_11280; 3-hydroxyacyl-CoA dehydrogenase: DK427_02335.
(8) 3-Oxotetradecanoyl-CoA <=> Lauroyl-CoA + Acetyl-CoA. Reaction R03858. No gene is listed for this step.
(9) Lauroyl-CoA <=> 2-trans-Dodecenoyl-CoA. Lauroyl-CoA + FAD <=> 2-trans-Dodecenoyl-CoA + FADH2 (R03857, EC 1.3.8.7). Catalysed by acyl-CoA dehydrogenase: DK427_02645, DK427_18935.
(10) 2-trans-Dodecenoyl-CoA <=> (S)-3-Hydroxydodecanoyl-CoA. (S)-3-Hydroxydodecanoyl-CoA <=> 2-trans-Dodecenoyl-CoA + H2O (R04170, EC 4.2.1.17). Catalysed by enoyl-CoA hydratase: DK427_00840; 3-hydroxyacyl-CoA dehydrogenase / enoyl-CoA hydratase / 3-hydroxybutyryl-CoA epimerase: DK427_11280.
(11) (S)-3-Hydroxydodecanoyl-CoA <=> 3-Oxododecanoyl-CoA. (S)-3-Hydroxydodecanoyl-CoA + NAD+ <=> 3-Oxododecanoyl-CoA + NADH + H+ (R04741, EC 1.1.1.35). Catalysed by 3-hydroxyacyl-CoA dehydrogenase / enoyl-CoA hydratase / 3-hydroxybutyryl-CoA epimerase: DK427_11280; 3-hydroxyacyl-CoA dehydrogenase: DK427_02335.
(12) 3-Oxododecanoyl-CoA <=> Decanoyl-CoA + Acetyl-CoA. Reaction R04742. No gene is listed for this step.
(13) Decanoyl-CoA <=> trans-Dec-2-enoyl-CoA. Decanoyl-CoA + FAD <=> trans-Dec-2-enoyl-CoA + FADH2 (R04754, EC 1.3.8.7). Catalysed by acyl-CoA dehydrogenase: DK427_02645, DK427_18935.
(14) trans-Dec-2-enoyl-CoA <=> (S)-Hydroxydecanoyl-CoA. (S)-Hydroxydecanoyl-CoA <=> trans-Dec-2-enoyl-CoA + H2O (R04744, EC 4.2.1.17). Catalysed by enoyl-CoA hydratase: DK427_00840; 3-hydroxyacyl-CoA dehydrogenase / enoyl-CoA hydratase / 3-hydroxybutyryl-CoA epimerase: DK427_11280.
(15) (S)-Hydroxydecanoyl-CoA <=> 3-Oxodecanoyl-CoA. (S)-Hydroxydecanoyl-CoA + NAD+ <=> 3-Oxodecanoyl-CoA + NADH + H+ (R04743, EC 1.1.1.35). Catalysed by 3-hydroxyacyl-CoA dehydrogenase: DK427_02335.
(16) 3-Oxodecanoyl-CoA <=> Octanoyl-CoA + Acetyl-CoA. Reaction R03778. No gene is listed for this step.
(17) Octanoyl-CoA <=> trans-Oct-2-enoyl-CoA. Octanoyl-CoA + FAD <=> trans-Oct-2-enoyl-CoA + FADH2 (R03777, EC 1.3.8.7). Catalysed by acyl-CoA dehydrogenase: DK427_02645, DK427_18935.
(18) trans-Oct-2-enoyl-CoA <=> (S)-3-Hydroxyoctanoyl-CoA. (S)-3-Hydroxyoctanoyl-CoA <=> trans-Oct-2-enoyl-CoA + H2O (R04746, EC 4.2.1.17). Catalysed by enoyl-CoA hydratase: DK427_00840; 3-hydroxyacyl-CoA dehydrogenase / enoyl-CoA hydratase / 3-hydroxybutyryl-CoA epimerase: DK427_11280.
(19) (S)-3-Hydroxyoctanoyl-CoA <=> 3-Oxooctanoyl-CoA. (S)-3-Hydroxyoctanoyl-CoA + NAD+ <=> 3-Oxooctanoyl-CoA + NADH + H+ (R04745, EC 1.1.1.35). Catalysed by 3-hydroxyacyl-CoA dehydrogenase / enoyl-CoA hydratase / 3-hydroxybutyryl-CoA epimerase: DK427_11280; 3-hydroxyacyl-CoA dehydrogenase: DK427_02335.
(20) 3-Oxooctanoyl-CoA <=> Hexanoyl-CoA + Acetyl-CoA. Reaction R04747. No gene is listed for this step.
(21) Hexanoyl-CoA <=> trans-Hex-2-enoyl-CoA. Hexanoyl-CoA + FAD <=> trans-Hex-2-enoyl-CoA + FADH2 (R04751, EC 1.3.8.7). Catalysed by acyl-CoA dehydrogenase: DK427_02645, DK427_18935.
(22) trans-Hex-2-enoyl-CoA <=> (S)-Hydroxyhexanoyl-CoA. (S)-Hydroxyhexanoyl-CoA <=> trans-Hex-2-enoyl-CoA + H2O (R04749, EC 4.2.1.17). Catalysed by enoyl-CoA hydratase: DK427_00840; 3-hydroxyacyl-CoA dehydrogenase / enoyl-CoA hydratase / 3-hydroxybutyryl-CoA epimerase: DK427_11280.
(23) (S)-Hydroxyhexanoyl-CoA <=> 3-Oxohexanoyl-CoA. (S)-Hydroxyhexanoyl-CoA + NAD+ <=> 3-Oxohexanoyl-CoA + NADH + H+ (R04748, EC 1.1.1.35). Catalysed by 3-hydroxyacyl-CoA dehydrogenase / enoyl-CoA hydratase / 3-hydroxybutyryl-CoA epimerase: DK427_11280; 3-hydroxyacyl-CoA dehydrogenase: DK427_02335.
(24) 3-Oxohexanoyl-CoA <=> Butanoyl-CoA + Acetyl-CoA. Acetyl-CoA + Butanoyl-CoA <=> CoA + 3-Oxohexanoyl-CoA (R01177, EC 2.3.1.9). Catalysed by acetyl-CoA C-acetyltransferase: DK427_02330, DK427_05735, DK427_11265, DK427_13055.
(25) Butanoyl-CoA <=> Crotonoyl-CoA. Butanoyl-CoA + FAD <=> FADH2 + Crotonoyl-CoA (R01175, EC 1.3.8.7). Catalysed by acyl-CoA dehydrogenase: DK427_02645, DK427_18935.
(26) Crotonoyl-CoA <=> (S)-3-Hydroxybutanoyl-CoA. (S)-3-Hydroxybutanoyl-CoA <=> Crotonoyl-CoA + H2O (R03026, EC 4.2.1.150, 4.2.1.17). Catalysed by enoyl-CoA hydratase: DK427_00840; short-chain-enoyl-CoA hydratase: DK427_09220, DK427_18890; 3-hydroxyacyl-CoA dehydrogenase / enoyl-CoA hydratase / 3-hydroxybutyryl-CoA epimerase: DK427_11280.
(27) (S)-3-Hydroxybutanoyl-CoA <=> Acetoacetyl-CoA. (S)-3-Hydroxybutanoyl-CoA + NAD+ <=> Acetoacetyl-CoA + NADH + H+ (R01975, EC 1.1.1.35). Catalysed by 3-hydroxyacyl-CoA dehydrogenase / enoyl-CoA hydratase / 3-hydroxybutyryl-CoA epimerase: DK427_11280; 3-hydroxyacyl-CoA dehydrogenase: DK427_02335.
(28) Acetoacetyl-CoA <=> Acetyl-CoA. 2 Acetyl-CoA <=> CoA + Acetoacetyl-CoA (R00238, EC 2.3.1.9). Catalysed by acetyl-CoA C-acetyltransferase: DK427_02330, DK427_05735, DK427_11265, DK427_13055.

[Reaction sequence 3]
(1) Acetyl-CoA + Oxaloacetate <=> Citrate. Citrate + CoA <=> Acetyl-CoA + H2O + Oxaloacetate (R00351, EC 2.3.3.1). Catalysed by citrate synthase: gltA (DK427_05615).
(2) Citrate <=> Isocitrate. Citrate <=> cis-Aconitate + H2O (R01325, EC 4.2.1.3). Catalysed by aconitate hydratase: acnA (DK427_18525). Then: Isocitrate <=> cis-Aconitate + H2O (R01900, EC 4.2.1.3). Catalysed by aconitate hydratase: acnA. Alternatively: Citrate <=> Isocitrate (R01324, EC 4.2.1.3). Catalysed by aconitate hydratase: acnA.
(3) Isocitrate <=> 2-Oxoglutarate. Isocitrate + NADP+ <=> Oxalosuccinate + NADPH + H+ (R01899, EC 1.1.1.42). Catalysed by isocitrate dehydrogenase: DK427_02260. Then: Oxalosuccinate <=> 2-Oxoglutarate + CO2 (R00268, EC 1.1.1.42). Catalysed by isocitrate dehydrogenase: DK427_02260. Alternatively: Isocitrate + NADP+ <=> 2-Oxoglutarate + CO2 + NADPH + H+ (R00267, EC 1.1.1.42). Catalysed by isocitrate dehydrogenase: DK427_02260.
(4) 2-Oxoglutarate + Enzyme N6-(lipoyl)lysine => [Dihydrolipoyllysine-residue succinyltransferase] S-succinyldihydrolipoyllysine. 2-Oxoglutarate + Thiamin diphosphate <=> 3-Carboxy-1-hydroxypropyl-ThPP + CO2 (R00621, EC 1.2.4.2). Catalysed by 2-oxoglutarate dehydrogenase E1 component: sucA (DK427_01945). Then: 3-Carboxy-1-hydroxypropyl-ThPP + Enzyme N6-(lipoyl)lysine <=> [Dihydrolipoyllysine-residue succinyltransferase] S-succinyldihydrolipoyllysine + Thiamin diphosphate (R03316, EC 1.2.4.2). Catalysed by 2-oxoglutarate dehydrogenase E1 component: sucA. Alternatively: 2-Oxoglutarate + Enzyme N6-(lipoyl)lysine <=> [Dihydrolipoyllysine-residue succinyltransferase] S-succinyldihydrolipoyllysine + CO2 (R01700, EC 1.2.4.2). Catalysed by 2-oxoglutarate dehydrogenase E1 component: sucA.
(5) [Dihydrolipoyllysine-residue succinyltransferase] S-succinyldihydrolipoyllysine => Succinyl-CoA + Enzyme N6-(dihydrolipoyl)lysine. Succinyl-CoA + Enzyme N6-(dihydrolipoyl)lysine <=> CoA + [Dihydrolipoyllysine-residue succinyltransferase] S-succinyldihydrolipoyllysine (R02570, EC 2.3.1.61). Catalysed by 2-oxoglutarate dehydrogenase E2 component (dihydrolipoamide succinyltransferase): DK427_01955.
(6) Enzyme N6-(dihydrolipoyl)lysine <=> Enzyme N6-(lipoyl)lysine. Enzyme N6-(dihydrolipoyl)lysine + NAD+ <=> Enzyme N6-(lipoyl)lysine + NADH + H+ (R07618, EC 1.8.1.4). Catalysed by dihydrolipoyl dehydrogenase: DK427_01965, lpdA (DK427_04340), lpdA (DK427_12410), DK427_12520.
(7) Succinyl-CoA <=> Succinate. ATP + Succinate + CoA <=> ADP + Orthophosphate + Succinyl-CoA (R00405, EC 6.2.1.5). Catalysed by succinyl-CoA synthetase alpha subunit: DK427_01940; succinyl-CoA synthetase beta subunit: DK427_01935.
(8) Succinate <=> Fumarate. Quinone + Succinate <=> Hydroquinone + Fumarate (R02164, EC 1.3.5.1). Catalysed by succinate dehydrogenase flavoprotein subunit: DK427_15275; succinate dehydrogenase iron-sulfur subunit: DK427_15280; succinate dehydrogenase cytochrome b subunit: sdhC (DK427_15265); succinate dehydrogenase membrane anchor subunit: sdhD (DK427_15270); succinate dehydrogenase flavoprotein subunit: DK427_21085; succinate dehydrogenase iron-sulfur subunit: DK427_21055; succinate dehydrogenase subunit C: DK427_21060; succinate dehydrogenase subunit D: DK427_21070.
(9) Fumarate <=> (S)-Malate. (S)-Malate <=> Fumarate + H2O (R01082, EC 4.2.1.2). Catalysed by fumarate hydratase subunit alpha: DK427_21075; fumarate hydratase, class II: fumC (DK427_03000).
(10) (S)-Malate <=> Oxaloacetate. (S)-Malate + NAD+ <=> Oxaloacetate + NADH + H+ (R00342, EC 1.1.1.37). Catalysed by malate dehydrogenase: mdh (DK427_01930). Alternatively: (S)-Malate + Quinone <=> Oxaloacetate + Hydroquinone (R00361, EC 1.1.5.4). Catalysed by malate dehydrogenase (quinone): mqo (DK427_19275).

[Reaction sequence 4 (genes listed for only part of it)]
(1) GTP <=> Formamidopyrimidine nucleoside triphosphate. GTP + H2O <=> Formamidopyrimidine nucleoside triphosphate (R00428, EC 3.5.4.16). Catalysed by GTP cyclohydrolase IA: folE (DK427_14675).
(2) Formamidopyrimidine nucleoside triphosphate <=> 2,5-Diaminopyrimidine nucleoside triphosphate. Formamidopyrimidine nucleoside triphosphate + H2O <=> 2,5-Diaminopyrimidine nucleoside triphosphate + Formate (R05046, EC 3.5.4.16). Catalysed by GTP cyclohydrolase IA: folE.
(3) 2,5-Diaminopyrimidine nucleoside triphosphate <=> 2,5-Diamino-6-(5'-triphosphoryl-3',4'-trihydroxy-2'-oxopentyl)-amino-4-oxopyrimidine (R05048, EC 3.5.4.16). Catalysed by GTP cyclohydrolase IA: folE.
(4) 2,5-Diamino-6-(5'-triphosphoryl-3',4'-trihydroxy-2'-oxopentyl)-amino-4-oxopyrimidine <=> 7,8-Dihydroneopterin 3'-triphosphate. 7,8-Dihydroneopterin 3'-triphosphate + H2O <=> 2,5-Diamino-6-(5'-triphosphoryl-3',4'-trihydroxy-2'-oxopentyl)-amino-4-oxopyrimidine (R04639, EC 3.5.4.16). Catalysed by GTP cyclohydrolase IA: folE.
(5) 7,8-Dihydroneopterin 3'-triphosphate <=> Dihydroneopterin phosphate. Reaction R04638. No gene is listed for this step.
(6) Dihydroneopterin phosphate <=> 7,8-Dihydroneopterin. Reaction R04621. No gene is listed for this step.
Alternative to steps 5-6: 7,8-Dihydroneopterin 3'-triphosphate <=> 7,8-Dihydroneopterin. 7,8-Dihydroneopterin 3'-triphosphate + 3 H2O <=> 7,8-Dihydroneopterin + 3 Orthophosphate (R04620, EC 3.1.3.1). Catalysed by alkaline phosphatase D: DK427_17755.
(7) 7,8-Dihydroneopterin <=> 6-(Hydroxymethyl)-7,8-dihydropterin. 7,8-Dihydroneopterin <=> Glycolaldehyde + 6-(Hydroxymethyl)-7,8-dihydropterin (R03504, EC 4.1.2.25). Catalysed by 7,8-dihydroneopterin aldolase/epimerase/oxygenase: folB (DK427_18555).
(8) 6-(Hydroxymethyl)-7,8-dihydropterin <=> 6-Hydroxymethyl-7,8-dihydropterin diphosphate. ATP + 6-(Hydroxymethyl)-7,8-dihydropterin <=> AMP + 6-Hydroxymethyl-7,8-dihydropterin diphosphate (R03503, EC 2.7.6.3). Catalysed by 2-amino-4-hydroxy-6-hydroxymethyldihydropteridine diphosphokinase: folK (DK427_18550).
(9) From the product of step 7: 6-(Hydroxymethyl)-7,8-dihydropterin <=> Dihydropteroate. 6-(Hydroxymethyl)-7,8-dihydropterin + 4-Aminobenzoate <=> Dihydropteroate + H2O (R03066, EC 2.5.1.15). Catalysed by dihydropteroate synthase: folP (DK427_18560).
(10) From the product of step 8: 6-Hydroxymethyl-7,8-dihydropterin diphosphate <=> Dihydropteroate. 6-Hydroxymethyl-7,8-dihydropterin diphosphate + 4-Aminobenzoate <=> Diphosphate + Dihydropteroate (R03067, EC 2.5.1.15). Catalysed by dihydropteroate synthase: folP.
(11) Dihydropteroate <=> Dihydrofolate. ATP + Dihydropteroate + L-Glutamate <=> ADP + Orthophosphate + Dihydrofolate (R02237, EC 6.3.2.12, 6.3.2.17). Catalysed by dihydrofolate synthase / folylpolyglutamate synthase: DK427_06255.
(12) Dihydrofolate <=> Tetrahydrofolate. Tetrahydrofolate + NAD+ <=> Dihydrofolate + NADH + H+ (R00936, EC 1.5.1.3). Catalysed by dihydrofolate reductase: DK427_01090. Alternatively: Tetrahydrofolate + NADP+ <=> Dihydrofolate + NADPH + H+ (R00939, EC 1.5.1.3). Catalysed by dihydrofolate reductase: DK427_01090.

[Reaction sequence 5]
(1) beta-D-Glucose 6-phosphate <=> D-Glucono-1,5-lactone 6-phosphate. beta-D-Glucose 6-phosphate + NADP+ <=> D-Glucono-1,5-lactone 6-phosphate + NADPH + H+ (R02736, EC 1.1.1.363, 1.1.1.49). Catalysed by glucose-6-phosphate 1-dehydrogenase: DK427_03090, zwf (DK427_03520). Alternatively: beta-D-Glucose 6-phosphate + NAD+ <=> D-Glucono-1,5-lactone 6-phosphate + NADH + H+ (R10907, EC 1.1.1.363). Catalysed by glucose-6-phosphate 1-dehydrogenase: DK427_03090, zwf.
(2) D-Glucono-1,5-lactone 6-phosphate <=> 6-Phospho-D-gluconate. D-Glucono-1,5-lactone 6-phosphate + H2O <=> 6-Phospho-D-gluconate (R02035, EC 3.1.1.31). Catalysed by 6-phosphogluconolactonase: pgl (DK427_15835).
(3) 6-Phospho-D-gluconate <=> D-Ribulose 5-phosphate. 6-Phospho-D-gluconate + NADP+ <=> D-Ribulose 5-phosphate + CO2 + NADPH + H+ (R01528, EC 1.1.1.44). Catalysed by 6-phosphogluconate dehydrogenase: gnd (DK427_15840). Alternatively: 6-Phospho-D-gluconate + NAD+ <=> D-Ribulose 5-phosphate + CO2 + NADH + H+ (R10221, EC 1.1.1.343). Catalysed by 6-phosphogluconate dehydrogenase: gnd.
(4) D-Ribulose 5-phosphate <=> D-Xylulose 5-phosphate (R01529, EC 5.1.3.1). Catalysed by ribulose-phosphate 3-epimerase: DK427_03415.
(5) From the product of step 3: D-Ribulose 5-phosphate <=> D-Ribose 5-phosphate. D-Ribose 5-phosphate <=> D-Ribulose 5-phosphate (R01056, EC 5.3.1.6). Catalysed by ribose 5-phosphate isomerase A: DK427_10730.
(6) D-Ribose 5-phosphate + D-Xylulose 5-phosphate <=> Sedoheptulose 7-phosphate + D-Glyceraldehyde 3-phosphate. Sedoheptulose 7-phosphate + D-Glyceraldehyde 3-phosphate <=> D-Ribose 5-phosphate + D-Xylulose 5-phosphate (R01641, EC 2.2.1.1). Catalysed by transketolase: tkt (DK427_15850).
(7) Sedoheptulose 7-phosphate + D-Glyceraldehyde 3-phosphate <=> D-Erythrose 4-phosphate + D-Fructose 6-phosphate (R08575, EC 2.2.1.2). Catalysed by transaldolase / glucose-6-phosphate isomerase: tal (DK427_15845).
(8) D-Erythrose 4-phosphate + D-Xylulose 5-phosphate <=> D-Fructose 6-phosphate + D-Glyceraldehyde 3-phosphate. D-Fructose 6-phosphate + D-Glyceraldehyde 3-phosphate <=> D-Erythrose 4-phosphate + D-Xylulose 5-phosphate (R01067, EC 2.2.1.1). Catalysed by transketolase: tkt.
(9) D-Fructose 6-phosphate <=> alpha-D-Glucose 6-phosphate. alpha-D-Glucose 6-phosphate <=> D-Fructose 6-phosphate (R13199, EC 5.3.1.9). Catalysed by transaldolase / glucose-6-phosphate isomerase: tal.
(10) alpha-D-Glucose 6-phosphate <=> beta-D-Glucose 6-phosphate (R02739, EC 5.3.1.9). Catalysed by transaldolase / glucose-6-phosphate isomerase: tal.

[Reaction sequence 6]
(1) Pyruvate <=> (S)-2-Acetolactate. (S)-2-Acetolactate + CO2 <=> 2 Pyruvate (R00226, EC 2.2.1.6). Catalysed by acetolactate synthase I/II/III large subunit: DK427_06070, DK427_13135, DK427_21440, DK427_23510; acetolactate synthase I/III small subunit: DK427_21430.
(2) (S)-2-Acetolactate <=> 3-Hydroxy-3-methyl-2-oxobutanoic acid (R05071, EC 1.1.1.86). Catalysed by ketol-acid reductoisomerase: DK427_21405.
(3) 3-Hydroxy-3-methyl-2-oxobutanoic acid => (R)-2,3-Dihydroxy-3-methylbutanoate. (R)-2,3-Dihydroxy-3-methylbutanoate + NADP+ <=> 3-Hydroxy-3-methyl-2-oxobutanoic acid + NADPH + H+ (R04440, EC 1.1.1.86). Catalysed by ketol-acid reductoisomerase: DK427_21405.
Alternative to steps 2-3: (S)-2-Acetolactate => (R)-2,3-Dihydroxy-3-methylbutanoate. (R)-2,3-Dihydroxy-3-methylbutanoate + NADP+ <=> (S)-2-Acetolactate + NADPH + H+ (R04439, EC 1.1.1.86). Catalysed by ketol-acid reductoisomerase: DK427_21405.
(4) (R)-2,3-Dihydroxy-3-methylbutanoate <=> 3-Methyl-2-oxobutanoic acid. (R)-2,3-Dihydroxy-3-methylbutanoate <=> 3-Methyl-2-oxobutanoic acid + H2O (R04441, EC 4.2.1.9). Catalysed by dihydroxy-acid dehydratase: DK427_16090, ilvD (DK427_16275).
(5) 3-Methyl-2-oxobutanoic acid <=> L-Valine. L-Valine + 2-Oxoglutarate <=> 3-Methyl-2-oxobutanoic acid + L-Glutamate (R01214, EC 2.6.1.42). Catalysed by branched-chain amino acid aminotransferase: DK427_03285, DK427_17530.
(6) New starting compound: 2-Oxobutanoate <=> (S)-2-Aceto-2-hydroxybutanoate. Pyruvate + 2-Oxobutanoate <=> (S)-2-Aceto-2-hydroxybutanoate + CO2 (R08648, EC 2.2.1.6). Catalysed by acetolactate synthase I/II/III large subunit: DK427_06070, DK427_13135, DK427_21440, DK427_23510; acetolactate synthase I/III small subunit: DK427_21430.
(7) (S)-2-Aceto-2-hydroxybutanoate <=> (R)-3-Hydroxy-3-methyl-2-oxopentanoate (R05069, EC 1.1.1.86). Catalysed by ketol-acid reductoisomerase: DK427_21405.
(8) (R)-3-Hydroxy-3-methyl-2-oxopentanoate => (R)-2,3-Dihydroxy-3-methylpentanoate. (R)-2,3-Dihydroxy-3-methylpentanoate + NADP+ <=> (R)-3-Hydroxy-3-methyl-2-oxopentanoate + NADPH + H+ (R05068, EC 1.1.1.86). Catalysed by ketol-acid reductoisomerase: DK427_21405.
(9) (R)-2,3-Dihydroxy-3-methylpentanoate <=> (S)-3-Methyl-2-oxopentanoic acid. (R)-2,3-Dihydroxy-3-methylpentanoate <=> (S)-3-Methyl-2-oxopentanoic acid + H2O (R05070, EC 4.2.1.9). Catalysed by dihydroxy-acid dehydratase: DK427_16090, ilvD.
(10) (S)-3-Methyl-2-oxopentanoic acid <=> L-Isoleucine. L-Isoleucine + 2-Oxoglutarate <=> (S)-3-Methyl-2-oxopentanoic acid + L-Glutamate (R02199, EC 2.6.1.42). Catalysed by branched-chain amino acid aminotransferase: DK427_03285, DK427_17530.

[Reaction sequence 7]
(1) 5-Phospho-alpha-D-ribose 1-diphosphate + L-Glutamine <=> 5-Phosphoribosylamine. 5-Phosphoribosylamine + Diphosphate + L-Glutamate <=> L-Glutamine + 5-Phospho-alpha-D-ribose 1-diphosphate + H2O (R01072, EC 2.4.2.14). Catalysed by amidophosphoribosyltransferase: DK427_07415.
(2) 5-Phosphoribosylamine <=> 5'-Phosphoribosylglycinamide. ATP + 5-Phosphoribosylamine + Glycine <=> ADP + Orthophosphate + 5'-Phosphoribosylglycinamide (R04144, EC 6.3.4.13). Catalysed by phosphoribosylamine---glycine ligase: DK427_16390.
(3) 5'-Phosphoribosylglycinamide <=> 5'-Phosphoribosyl-N-formylglycinamide. 10-Formyltetrahydrofolate + 5'-Phosphoribosylglycinamide <=> Tetrahydrofolate + 5'-Phosphoribosyl-N-formylglycinamide (R04325, EC 2.1.2.2). Catalysed by phosphoribosylglycinamide formyltransferase 1: DK427_21820.
(4) 5'-Phosphoribosyl-N-formylglycinamide <=> 2-(Formamido)-N1-(5'-phosphoribosyl)acetamidine. ATP + 5'-Phosphoribosyl-N-formylglycinamide + L-Glutamine + H2O <=> ADP + Orthophosphate + 2-(Formamido)-N1-(5'-phosphoribosyl)acetamidine + L-Glutamate (R04463, EC 6.3.5.3). Catalysed by phosphoribosylformylglycinamidine synthase subunit PurS: DK427_01705; phosphoribosylformylglycinamidine synthase subunit PurQ / glutaminase: DK427_01710; phosphoribosylformylglycinamidine synthase subunit PurL: DK427_00050.
(5) 2-(Formamido)-N1-(5'-phosphoribosyl)acetamidine <=> Aminoimidazole ribotide. ATP + 2-(Formamido)-N1-(5'-phosphoribosyl)acetamidine <=> ADP + Orthophosphate + Aminoimidazole ribotide (R04208, EC 6.3.3.1). Catalysed by phosphoribosylformylglycinamidine cyclo-ligase: DK427_21815.
(6) Aminoimidazole ribotide <=> 5-Carboxyamino-1-(5-phospho-D-ribosyl)imidazole. ATP + Aminoimidazole ribotide + HCO3- <=> ADP + Orthophosphate + 5-Carboxyamino-1-(5-phospho-D-ribosyl)imidazole (R07404, EC 6.3.4.18). Catalysed by 5-(carboxyamino)imidazole ribonucleotide synthase: DK427_24530.

This pathway is Metabolic pathways - Methylobacterium radiodurans.
KEGG pathway meti01100
Class: Pathway map
